Roseibacterium-elongatum (paromita98/RECONSTRUCTION-OF-GENOME-SCALE-METABOLIC-MODEL): lupulone and humulone biosynthesis
Organism: Roseicyclus elongatus
3 reactions and 4 genes.

reaction | equation | compartment | EC | gene rule | PMID
Acetate:CoA ligase (AMP-forming) | ATP + CoA + Acetate → PPi + H+ + AMP + Acetyl-CoA | cytosol | 6.2.1.1 | NZ_CP004372_1_2118668_2117061 or NZ_CP004372_1_3227041_3228984 or NZ_CP004372_1_3516932_3515064 or NZ_CP004372_1_549935_551833 | -
ATP:acetate adenylyltransferase | ATP + Acetate → PPi + Acetyl adenylate | cytosol | 6.2.1.1 | NZ_CP004372_1_2118668_2117061 or NZ_CP004372_1_3227041_3228984 or NZ_CP004372_1_3516932_3515064 or NZ_CP004372_1_549935_551833 | -
acetyl adenylate:CoA acetyltransferase | CoA + Acetyl adenylate → H+ + AMP + Acetyl-CoA | cytosol | 6.2.1.1 | NZ_CP004372_1_2118668_2117061 or NZ_CP004372_1_3227041_3228984 or NZ_CP004372_1_3516932_3515064 or NZ_CP004372_1_549935_551833 | -

Genes: NZ_CP004372_1_2118668_2117061, NZ_CP004372_1_3227041_3228984, NZ_CP004372_1_3516932_3515064, NZ_CP004372_1_549935_551833